Reactions with no subsystem in Escherichia coli (genome 562.46746) (part 4 of 5)
Subsystem of BiGGr 562_46746, a genome-scale metabolic model of Escherichia coli (genome 562.46746). It holds 578 reactions and 253 genes.

350. Hydrogen peroxide reductase (thioredoxin) (__Ecoli_panGEMs__THIORDXi)
   hydrogen peroxide + Reduced thioredoxin → 2 H2O + Oxidized thioredoxin  (cytosol)
   Genes: (OJKICBGK_05318 and OJKICBGK_01361) or OJKICBGK_02293 or (OJKICBGK_01253 and OJKICBGK_01361)

351. DsbD reductase (__Ecoli_panGEMs__DSBDR)
   Fused thiol:disulfide interchange protein (oxidized) + Reduced thioredoxin → Fused thiol:disulfide interchange protein (reduced) + Oxidized thioredoxin  (cytosol)
   Genes: (OJKICBGK_01253 and OJKICBGK_04935) or (OJKICBGK_05318 and OJKICBGK_04935)

352. Heme O synthase (__Ecoli_panGEMs__HEMEOS)
   2-trans,6-trans-farnesyl diphosphate(3-) + H2O + ferroheme b(2-) → ferroheme o(2-) + diphosphate(3-)  (cytosol)
   Genes: OJKICBGK_04214

353. isochorismate synthase (ICHORS:2)
   chorismate(2-) → isochorismate(2-)  (cytosol)
   Genes: OJKICBGK_04064

354. Dihydroneopterin monophosphate dephosphorylase (__Ecoli_panGEMs__DNMPPA)
   7,8-dihydroneopterin 3'-phosphate(2-) + H2O → Dihydroneopterin + phosphate  (cytosol)

355. Dihydroneopterin epimerase (__Ecoli_panGEMs__DHNPTE)
   Dihydroneopterin ⇌ 7,8-dihydromonapterin  (cytosol)
   Genes: OJKICBGK_00757

356. Cyanide sulfurtransferase (__Ecoli_panGEMs__CYANST)
   hydrogen cyanide + Thiosulfate → hydron + sulfite + thiocyanate  (cytosol)
   Genes: OJKICBGK_00414 or OJKICBGK_01170 or OJKICBGK_01315

357. GDP-D-mannose dehydratase (__Ecoli_panGEMs__GMAND)
   GDP-alpha-D-mannose(2-) → Ecoli_panGEMs__gdpofuc_DUP1 + H2O  (cytosol)
   Genes: OJKICBGK_01873

358. GDP-4-dehydro-6-deoxy-D-mannose epimerase (__Ecoli_panGEMs__GDMANE)
   Ecoli_panGEMs__gdpofuc_DUP1 → GDP-4-dehydro-6-deoxy-alpha-D-mannose(2-)  (cytosol)
   Genes: OJKICBGK_01855

359. glutaminase (GLUN_1)
   L-glutamine + H2O → L-glutamate(1-) + ammonium  (cytosol)
   Genes: OJKICBGK_04158 or OJKICBGK_02586

360. DTDP-4-amino-4,6-dideoxy-D-glucose transaminase (__Ecoli_panGEMs__TDPAGTA)
   dTDP-4-dehydro-6-deoxy-alpha-D-glucose(2-) + L-glutamate(1-) → 2-oxoglutarate(2-) + DTDP-4-amino-4,6-dideoxy-D-galactose  (cytosol)
   Genes: OJKICBGK_05308

361. L-ascorbate 6-phosphate lactonase (__Ecoli_panGEMs__ASCBPL)
   L-ascorbate-6-phosphate + H2O → 3-dehydro-L-gulonate 6-phosphate + hydron  (cytosol)
   Genes: OJKICBGK_04879

362. Phosphonate hydrogenase (periplasm) (PPTHpp)
   H2O + hydrogenphosphite → dihydrogen + phosphate  (periplasm)
   Genes: OJKICBGK_04263

363. Cyanide sulfurtransferase (periplasmic) (__Ecoli_panGEMs__CYANSTpp)
   hydrogen cyanide + Thiosulfate → hydron + sulfite + thiocyanate  (periplasm)
   Genes: OJKICBGK_02835

364. superoxide dismutase (SPODMpp), EC 1.15.1.1
   2 hydron + 2 superoxide → hydrogen peroxide + dioxygen  (periplasm)
   Genes: OJKICBGK_02359

365. Core oligosaccharide lipid A:hexadecanoate transferase (n-C16:0) (extracellular membrane) (__Ecoli_panGEMs__LIPAHT2ex)
   Core oligosaccharide lipid A + hydron + hexadecanoate → H2O + Hepta-acylated core oligosaccharide lipid A (E. coli)  (extracellular space)
   Genes: OJKICBGK_04034

366. Lipid A:hexadecanoate transferase (n-C16:0) (extracellular membrane) (__Ecoli_panGEMs__LIPAHTex)
   hydron + hexadecanoate + (Kdo)2-lipid A(6-) (E. coli) → H2O + Hepta-acylated KDO(2)-lipid (A)  (extracellular space)
   Genes: OJKICBGK_04034

367. Enterobacterial common antigen polymerase (periplasm) (__Ecoli_panGEMs__ECAP1pp)
   2 alpha-D-FucNAc4-(1->4)-beta-D-ManNAcA-(1->4)-D-GlcNAc-undecaprenyl diphosphate(3-) → (enterobacterial common antigen)x2 undecaprenyl-diphosphate + hydron + ditrans,polycis-undecaprenyl diphosphate(3-)  (periplasm)
   Genes: OJKICBGK_05314 and OJKICBGK_05305

368. Enterobacterial common antigen polymerase (periplasm) (__Ecoli_panGEMs__ECAP2pp)
   (enterobacterial common antigen)x2 undecaprenyl-diphosphate + alpha-D-FucNAc4-(1->4)-beta-D-ManNAcA-(1->4)-D-GlcNAc-undecaprenyl diphosphate(3-) → (enterobacterial common antigen)x3 undecaprenyl-diphosphate + hydron + ditrans,polycis-undecaprenyl diphosphate(3-)  (periplasm)
   Genes: OJKICBGK_05314 and OJKICBGK_05305

369. Enterobacterial common antigen polymerase (periplasm) (__Ecoli_panGEMs__ECAP3pp)
   (enterobacterial common antigen)x3 undecaprenyl-diphosphate + alpha-D-FucNAc4-(1->4)-beta-D-ManNAcA-(1->4)-D-GlcNAc-undecaprenyl diphosphate(3-) → (enterobacterial common antigen)x4 undecaprenyl-diphosphate + hydron + ditrans,polycis-undecaprenyl diphosphate(3-)  (periplasm)
   Genes: OJKICBGK_05314 and OJKICBGK_05305

370. Enterobacterial common antigen (x4) O-antigen ligase (periplasm) (__Ecoli_panGEMs__ECA4OALpp)
   Core oligosaccharide lipid A + (enterobacterial common antigen)x4 undecaprenyl-diphosphate → (enterobacterial common antigen)x4 core oligosaccharide lipid A + hydron + ditrans,polycis-undecaprenyl diphosphate(3-)  (periplasm)
   Genes: GAP

371. Lipid A core kinase (periplasm) (__Ecoli_panGEMs__COLIPAKpp)
   Core oligosaccharide lipid A + ditrans,polycis-undecaprenyl diphosphate(3-) → Core oligosaccharide lipid A diphosphate + ditrans,polycis-undecaprenyl phosphate(2-)  (periplasm)
   Genes: OJKICBGK_01651

372. Fe(III)hydroxamate reductase (__Ecoli_panGEMs__FE3HOXR3)
   2 Fe(III)hydroxamate + 1,5-dihydroriboflavin → 2 iron(2+) + 2 Fe(III)hydoxamate, unloaded + 2 hydron + riboflavin  (cytosol)

373. Fe-enterobactin reduction (Fe(III)-unloading) (__Ecoli_panGEMs__FEENTERR3)
   2 Fe-enterobactin + 1,5-dihydroriboflavin → 2 enterobactin + 2 iron(2+) + 2 hydron + riboflavin  (cytosol)

374. 4-amino-4-deoxy-L-arabinotransferase (LPS lipid A modification, periplasmic face of membrane)) (__Ecoli_panGEMs__LA4NTpp)
   Core oligosaccharide lipid A + Undecaprenyl phosphate-4-amino-4-deoxy-L-arabinose → 4-Amino-4-deoxy-L-arabinose modified core oligosaccharide lipid A + ditrans,polycis-undecaprenyl phosphate(2-)  (periplasm)
   Genes: OJKICBGK_01569

375. N-Acetyl-D-glucosamine(anhydrous)N-Acetylmuramyl-tetrapeptide amidase (__Ecoli_panGEMs__AGM4PA)
   N-Acetyl-D-glucosamine(anhydrous)N-Acetylmuramyl-tetrapeptide + H2O → L-alanine-D-glutamate-meso-2,6-diaminoheptanedioate-D-alanine + N-Acetyl-D-glucosamine(anhydrous)N-Acetylmuramic acid  (cytosol)
   Genes: OJKICBGK_04580

376. Tetrapeptide L,D-carboxypeptidase (__Ecoli_panGEMs__4PCP)
   L-alanine-D-glutamate-meso-2,6-diaminoheptanedioate-D-alanine + H2O → L-alanine-D-glutamate-meso-2,6-diaminoheptanedioate + D-alanine  (cytosol)
   Genes: OJKICBGK_03032

377. L-alanyl-gamma-D-glutamyl-meso-diaminopimelate hydrolase (__Ecoli_panGEMs__LADGMDH)
   L-alanine-D-glutamate-meso-2,6-diaminoheptanedioate + H2O → meso-2,6-diaminopimelic acid dizwitterion + L-alanyl-D-glutamate(1-)  (cytosol)
   Genes: OJKICBGK_02815

378. UDP-N-acetylmuramate:L-alanyl-gamma-D-glutamyl-meso-diaminopimelate ligase (__Ecoli_panGEMs__UM3PL)
   L-alanine-D-glutamate-meso-2,6-diaminoheptanedioate + ATP(4-) + UDP-N-acetyl-alpha-D-muramate(3-) → ADP(3-) + hydron + phosphate + UDP-N-acetyl-alpha-D-muramoyl-L-alanyl-D-gamma-glutamyl-meso-2,6-diaminoheptanedioate(4-)  (cytosol)
   Genes: OJKICBGK_04839

379. D-Amino acid dehydrogenase (__Ecoli_panGEMs__DAAD)
   D-alanine + FAD + H2O → FADH2(2-) + ammonium + pyruvate  (cytosol)
   Genes: OJKICBGK_03035

380. UDP-N-acetylmuramate:L-alanyl-gamma-D-glutamyl-meso-diaminopimelate-D-alanine ligase (__Ecoli_panGEMs__UM4PL)
   L-alanine-D-glutamate-meso-2,6-diaminoheptanedioate-D-alanine + ATP(4-) + UDP-N-acetyl-alpha-D-muramate(3-) → ADP(3-) + hydron + phosphate + UDP-N-acetylmuramoyl-L-alanyl-D-gamma-glutamyl-meso-2,6-diaminopimelate-D-alanine  (cytosol)
   Genes: OJKICBGK_04839

381. UDP-N-acetylmuramoyl-L-alanyl-D-gamma-glutamyl-meso-2,6-diaminopimelate-D-alanine L,D-carboxypeptidase (__Ecoli_panGEMs__UM4PCP)
   H2O + UDP-N-acetylmuramoyl-L-alanyl-D-gamma-glutamyl-meso-2,6-diaminopimelate-D-alanine → D-alanine + UDP-N-acetyl-alpha-D-muramoyl-L-alanyl-D-gamma-glutamyl-meso-2,6-diaminoheptanedioate(4-)  (cytosol)
   Genes: OJKICBGK_03032

382. N-Acetyl-D-glucosamine(anhydrous)N-Acetylmuramyl beta -1,4-N-acetylglucosaminidase (__Ecoli_panGEMs__AGMH)
   N-Acetyl-D-glucosamine(anhydrous)N-Acetylmuramic acid + H2O → N-acetyl-D-glucosamine + 1,6-anhydro-N-acetyl-beta-muramate  (cytosol)
   Genes: OJKICBGK_03223

383. 2,3-diaminopropionate amonnia lyase (__Ecoli_panGEMs__DAPAL)
   2,3-diaminopropionate + H2O → 2 ammonium + pyruvate  (cytosol)
   Genes: OJKICBGK_00940

384. Aerobactin reductase (__Ecoli_panGEMs__ARBTNR3)
   2 Aerobactin + 1,5-dihydroriboflavin → 2 aerobactinate(3-) + 2 iron(2+) + 2 hydron + riboflavin  (cytosol)

385. Ferroxamine reductase (__Ecoli_panGEMs__FEOXAMR3)
   2 Generic ferrioxamine-Fe-III + 1,5-dihydroriboflavin → 2 iron(2+) + 2 Ferroxamine minus Fe(3) + 2 hydron + riboflavin  (cytosol)
   Genes: OJKICBGK_04724

386. Ferrichrome reductase (__Ecoli_panGEMs__FECRMR3)
   2 Ferrichrome + 1,5-dihydroriboflavin → 2 iron(2+) + 2 Ferrichrome minus Fe(III) + 2 hydron + riboflavin  (cytosol)

387. Coprogen(Fe(III)) reductase (__Ecoli_panGEMs__CPGNR3)
   2 Coprogen + 1,5-dihydroriboflavin → 2 Coprogen unloaded (no Fe(III)) + 2 iron(2+) + 2 hydron + riboflavin  (cytosol)

388. Alpha-amylase (__Ecoli_panGEMs__AAMYL)
   1,4-alpha-D-glucan → Maltohexaose  (cytosol)
   Genes: OJKICBGK_02042

389. Alpha-amylase (periplasm) (__Ecoli_panGEMs__AAMYLpp)
   1,4-alpha-D-glucan → Maltohexaose  (periplasm)
   Genes: OJKICBGK_00220

390. N-Acetyl-D-glucosamine(anhydrous)N-Acetylmuramyl-tetrapeptide L,D-carboxypeptidase (__Ecoli_panGEMs__AGM4PCP)
   N-Acetyl-D-glucosamine(anhydrous)N-Acetylmuramyl-tetrapeptide + H2O → D-alanine + N-Acetyl-D-glucosamine(anhydrous)N-Acetylmuramyl-tripeptide  (cytosol)
   Genes: OJKICBGK_03032

391. N-Acetyl-D-glucosamine(anhydrous)N-Acetylmuramyl-tripeptide amidase (__Ecoli_panGEMs__AGM3PA)
   N-Acetyl-D-glucosamine(anhydrous)N-Acetylmuramyl-tripeptide + H2O → L-alanine-D-glutamate-meso-2,6-diaminoheptanedioate + N-Acetyl-D-glucosamine(anhydrous)N-Acetylmuramic acid  (cytosol)
   Genes: OJKICBGK_04580

392. N-Acetyl-D-glucosamine(anhydrous)N-Acetylmuramyl-tripeptide beta -1,4-N-acetylglucosaminidase (__Ecoli_panGEMs__AGM3PH)
   N-Acetyl-D-glucosamine(anhydrous)N-Acetylmuramyl-tripeptide + H2O → N-acetyl-D-glucosamine + 1,6-anhydrous-N-Acetylmuramyl-tripeptide  (cytosol)
   Genes: OJKICBGK_03223

393. Anhydrous-N-Acetylmuramyl-tripeptide amidase (__Ecoli_panGEMs__AM3PA)
   1,6-anhydrous-N-Acetylmuramyl-tripeptide + H2O → L-alanine-D-glutamate-meso-2,6-diaminoheptanedioate + 1,6-anhydro-N-acetyl-beta-muramate  (cytosol)
   Genes: OJKICBGK_04580

394. Selenophosphate synthase (__Ecoli_panGEMs__SELNPS)
   ATP(4-) + H2O + selanide → adenosine 5'-monophosphate(2-) + phosphate + Selenophosphate  (cytosol)
   Genes: OJKICBGK_02240

395. selenophosphate:O-phospho-L-seryl-tRNASec selenium transferase (__Ecoli_panGEMs__R08224)
   Ecoli_panGEMs__C16638 + H2O + Selenophosphate → 2 phosphate + Ecoli_panGEMs__sectrna  (cytosol)
   Genes: OJKICBGK_00206

396. Undecaprenyl phosphate-L-Ara4FN transferase (__Ecoli_panGEMs__UPLA4FNT)
   ditrans,polycis-undecaprenyl phosphate(2-) + UDP-4-deoxy-4-formamido-beta-L-arabinopyranose(2-) → Undecaprenyl phosphate-4-amino-4-formyl-L-arabinose + UDP(3-)  (cytosol)
   Genes: OJKICBGK_01572

397. Undecaprenyl phosphate-L-Ara4FN formylase (__Ecoli_panGEMs__UPLA4FNF)
   H2O + Undecaprenyl phosphate-4-amino-4-formyl-L-arabinose → formate + Undecaprenyl phosphate-4-amino-4-deoxy-L-arabinose  (cytosol)
   Genes: OJKICBGK_01570

398. Heptosyltransferase II (LPS core synthesis) (__Ecoli_panGEMs__HEPT2)
   ADP-L-glycero-beta-D-manno-heptose(2-) + heptosyl-(KDO)2-lipid A(6-) → ADP(3-) + hydron + Heptosyl-heptosyl-kdo2-lipidA  (cytosol)
   Genes: OJKICBGK_00176

399. LPS heptose kinase I (LPS core synthesis) (__Ecoli_panGEMs__HEPK1)
   ATP(4-) + Heptosyl-heptosyl-kdo2-lipidA → ADP(3-) + hydron + Phospho-heptosyl-heptosyl-kdo2-lipidA  (cytosol)
   Genes: OJKICBGK_00169

400. Heptosyltransferase III (LPS core synthesis) (__Ecoli_panGEMs__HEPT3)
   ADP-L-glycero-beta-D-manno-heptose(2-) + Phospho-heptosyl-heptosyl-kdo2-lipidA → ADP(3-) + hydron + Heptosyl-phospho-heptosyl-heptosyl-kdo2-lipidA  (cytosol)
   Genes: OJKICBGK_00167

401. LPS heptose kinase II (LPS core synthesis) (__Ecoli_panGEMs__HEPK2)
   ATP(4-) + Heptosyl-phospho-heptosyl-heptosyl-kdo2-lipidA → ADP(3-) + hydron + Phospho-heptosyl-phospho-heptosyl-heptosyl-kdo2-lipidA  (cytosol)
   Genes: GAP

402. 3-deoxy-D-manno-octulosonic acid transferase III (LPS core biosynthesis) (__Ecoli_panGEMs__MOAT3C)
   CMP-3-deoxy-beta-D-manno-octulosonate(2-) + Phospho-heptosyl-phospho-heptosyl-heptosyl-kdo2-lipidA → cytidine 5'-monophosphate(2-) + hydron + Kdo-phospho-heptosyl-phospho-heptosyl-heptosyl-kdo2-lipidA  (cytosol)
   Genes: GAP

403. Rhamnosyltransferase I (LPS core biosynthesis) (__Ecoli_panGEMs__RHAT1)
   dTDP-6-deoxy-beta-L-mannose(2-) + Kdo-phospho-heptosyl-phospho-heptosyl-heptosyl-kdo2-lipidA → dTDP(3-) + hydron + Inner core oligosaccharide lipid A (E coli)  (cytosol)
   Genes: GAP

404. Glucosyltransferase I (LPS core synthesis) (__Ecoli_panGEMs__GLCTR1)
   Inner core oligosaccharide lipid A (E coli) + UDP-alpha-D-glucose(2-) → Glucosyl-inner core oligosaccharide lipid A + hydron + UDP(3-)  (cytosol)
   Genes: OJKICBGK_00168

405. Galactosyltransferase I (LPS core synthesis) (__Ecoli_panGEMs__GALT1)
   Glucosyl-inner core oligosaccharide lipid A + UDP-alpha-D-glucose(2-) → Galactosyl-glucosyl-inner core oligosaccharide lipid A + hydron + UDP(3-)  (cytosol)
   Genes: GAP

406. Glucosyltransferase II (LPS core synthesis) (__Ecoli_panGEMs__GLCTR2)
   Galactosyl-glucosyl-inner core oligosaccharide lipid A + UDP-alpha-D-glucose(2-) → Glucosyl-galactosyl-glucosyl-inner core oligosaccharide lipid A + hydron + UDP(3-)  (cytosol)
   Genes: GAP

407. Glucosyltransferase III (LPS core synthesis) (__Ecoli_panGEMs__GLCTR3)
   Glucosyl-galactosyl-glucosyl-inner core oligosaccharide lipid A + UDP-alpha-D-glucose(2-) → Glucosyl-glucosyl-galactosyl-glucosyl-inner core oligosaccharide lipid A + hydron + UDP(3-)  (cytosol)
   Genes: GAP

408. Heptosyltransferase IV (LPS core synthesis) (__Ecoli_panGEMs__HEPT4)
   ADP-L-glycero-beta-D-manno-heptose(2-) + Glucosyl-glucosyl-galactosyl-glucosyl-inner core oligosaccharide lipid A → ADP(3-) + Core oligosaccharide lipid A + hydron  (cytosol)
   Genes: GAP

409. ATP maintenance requirement (ATPM:2)
   ATP(4-) + H2O → ADP(3-) + hydron + phosphate  (cytosol)
   Genes: OJKICBGK_04005 or OJKICBGK_04910

410. Phosphoribosylaminoimidazole synthase (__Ecoli_panGEMs__PRAIS)
   ATP(4-) + 2-formamido-N(1)-(5-O-phosphonato-beta-D-ribosyl)acetamidine → ADP(3-) + 5-amino-1-(5-phospho-D-ribosyl)imidazole + 2 hydron + phosphate  (cytosol)
   Genes: OJKICBGK_01342

411. Phosphoribosylaminoimidazole carboxylase (__Ecoli_panGEMs__AIRC2)
   5-amino-1-(5-phospho-D-ribosyl)imidazole + ATP(4-) + hydrogencarbonate → 5-carboxylatoamino-1-(5-O-phosphonato-D-ribosyl)imidazole(3-) + ADP(3-) + hydron + phosphate  (cytosol)
   Genes: OJKICBGK_04115

412. Phospholipase A1 (phosphatidylethanolamine, n-C14:0) (periplasm) (__Ecoli_panGEMs__PLIPA1E140pp)
   H2O + Phosphatidylethanolamine (ditetradecanoyl, n-C14:0) → PE(0:0/14:0) + hydron + tetradecanoate  (periplasm)
   Genes: OJKICBGK_05274

413. Phospholipase A1 (phosphatidylethanolamine, n-C16:1) (periplasm) (__Ecoli_panGEMs__PLIPA1E161pp)
   H2O + Phosphatidylethanolamine (dihexadec-9enoyl, n-C16:1) → 2-Acyl-sn-glycero-3-phosphoethanolamine (n-C16:1) + hydron + palmitoleate  (periplasm)
   Genes: OJKICBGK_05274

414. Lysophospholipase L2 (2-acylglycerophosphoglycerol, n-C16:1) (__Ecoli_panGEMs__LPLIPAL2G161)
   2-Acyl-sn-glycero-3-phosphoglycerol (n-C16:1) + H2O → sn-glycero-3-phosphoglycerol(1-) + hydron + palmitoleate  (cytosol)
   Genes: OJKICBGK_05270

415. Lysophospholipase L2 (2-acylglycerophosphoglycerol, n-C18:1) (__Ecoli_panGEMs__LPLIPAL2G181)
   2-Acyl-sn-glycero-3-phosphoglycerol (n-C18:1) + H2O → sn-glycero-3-phosphoglycerol(1-) + hydron + oleate  (cytosol)
   Genes: OJKICBGK_05270

416. Lysophospholipase L2 (2-acylglycerophosphoethanolamine, n-C14:1) (__Ecoli_panGEMs__LPLIPAL2E141)
   2-Acyl-sn-glycero-3-phosphoethanolamine (n-C14:1) + H2O → glycerophosphatidylethanolamine + hydron + myristoleate  (cytosol)
   Genes: OJKICBGK_05270

417. Lysophospholipase L2 (2-acylglycerophosphoethanolamine, n-C16:1) (__Ecoli_panGEMs__LPLIPAL2E161)
   2-Acyl-sn-glycero-3-phosphoethanolamine (n-C16:1) + H2O → glycerophosphatidylethanolamine + hydron + palmitoleate  (cytosol)
   Genes: OJKICBGK_05270

418. Lysophospholipase L2 (2-acylglycerophosphoethanolamine, n-C18:1) (__Ecoli_panGEMs__LPLIPAL2E181)
   2-Acyl-sn-glycero-3-phosphoethanolamine (n-C18:1) + H2O → glycerophosphatidylethanolamine + hydron + oleate  (cytosol)
   Genes: OJKICBGK_05270

419. Lysophospholipase L2 (2-acylglycerophosphoglycerol, n-C18:0) (__Ecoli_panGEMs__LPLIPAL2G180)
   2-Acyl-sn-glycero-3-phosphoglycerol (n-C18:0) + H2O → sn-glycero-3-phosphoglycerol(1-) + hydron + octadecanoate  (cytosol)
   Genes: OJKICBGK_05270

420. Lysophospholipase L2 (2-acylglycerophosphoglycerol, n-C14:1) (__Ecoli_panGEMs__LPLIPAL2G141)
   2-Acyl-sn-glycero-3-phosphoglycerol (n-C14:1) + H2O → sn-glycero-3-phosphoglycerol(1-) + hydron + myristoleate  (cytosol)
   Genes: OJKICBGK_05270

421. Phospholipase A1 (phosphatidylethanolamine, n-C12:0) (periplasm) (__Ecoli_panGEMs__PLIPA1E120pp)
   H2O + Phosphatidylethanolamine (didodecanoyl, n-C12:0) → 2-Acyl-sn-glycero-3-phosphoethanolamine (n-C12:0) + dodecanoate + hydron  (periplasm)
   Genes: OJKICBGK_05274

422. Apolipoprotein N-acyltransferase (phosphatidylethanolamine, periplasm) (__Ecoli_panGEMs__ALPATE160pp)
   Applipoprotein + 1,2-dihexadecanoyl-sn-glycero-3-phosphoethanolamine zwitterion → 2-hexadecanoyl-sn-glycero-3-phosphoethanolamine zwitterion + Lipoprotein  (periplasm)
   Genes: OJKICBGK_02327 and OJKICBGK_03999

423. Phospholipase A1 (phosphatidylethanolamine, n-C18:1) (periplasm) (__Ecoli_panGEMs__PLIPA1E181pp)
   H2O + Phosphatidylethanolamine (dioctadec-11-enoyl, n-C18:1) → 2-Acyl-sn-glycero-3-phosphoethanolamine (n-C18:1) + hydron + oleate  (periplasm)
   Genes: OJKICBGK_05274

424. Phosphatidylglycerol phosphate phosphatase (periplasm, n-C14:0) (__Ecoli_panGEMs__PGPP140pp)
   H2O + Phosphatidylglycerophosphate (ditetradecanoyl, n-C14:0) → Phosphatidylglycerol (ditetradecanoyl, n-C14:0) + phosphate  (periplasm)
   Genes: OJKICBGK_04225 or OJKICBGK_02870

425. Phospholipase A1 (phosphatidylglycerol, n-C14:0) (periplasm) (__Ecoli_panGEMs__PLIPA1G140pp)
   H2O + Phosphatidylglycerol (ditetradecanoyl, n-C14:0) → 2-Acyl-sn-glycero-3-phosphoglycerol (n-C14:0) + hydron + tetradecanoate  (periplasm)
   Genes: OJKICBGK_05274

426. Phospholipase A2 (phosphatidylglycerol, n-C14:0) (periplasm) (__Ecoli_panGEMs__PLIPA2G140pp)
   H2O + Phosphatidylglycerol (ditetradecanoyl, n-C14:0) → 1-tetradecanoyl-sn-glycero-3-phospho-(1'-sn-glycerol)(1-) + hydron + tetradecanoate  (periplasm)
   Genes: OJKICBGK_05274

427. Cardiolipin synthase (periplasmic, n-C14:0) (__Ecoli_panGEMs__CLPNS140pp)
   2 Phosphatidylglycerol (ditetradecanoyl, n-C14:0) ⇌ Cardiolipin (tetratetradecanoyl, n-C14:0) + glycerol  (periplasm)
   Genes: OJKICBGK_02968 or OJKICBGK_03820

428. Cardiolipin hydrolase (periplasm, n-C14:0) (__Ecoli_panGEMs__CLPNH140pp)
   Cardiolipin (tetratetradecanoyl, n-C14:0) + H2O → hydron + 1,2-dimyrsitoylphosphatidate(2-) + Phosphatidylglycerol (ditetradecanoyl, n-C14:0)  (periplasm)

429. Phospholipase A2 (phosphatidate, n-C14:0) (periplasm) (__Ecoli_panGEMs__PLIPA2A140pp)
   H2O + 1,2-dimyrsitoylphosphatidate(2-) → 1-tetradecanoyl-sn-glycerol 3-phosphate + hydron + tetradecanoate  (periplasm)
   Genes: OJKICBGK_05274

430. Lysophospholipase L1 (2-acylglycerophosphotidate, n-C14:0) (periplasm) (__Ecoli_panGEMs__LPLIPAL1A140pp)
   1-tetradecanoyl-sn-glycerol 3-phosphate + H2O → sn-glycerol 3-phosphate(2-) + hydron + tetradecanoate  (periplasm)
   Genes: OJKICBGK_04140

431. Phospholipase A1 (phosphatidate, n-C14:0) (periplasm) (__Ecoli_panGEMs__PLIPA1A140pp)
   H2O + 1,2-dimyrsitoylphosphatidate(2-) → 2-tetradecanoyl-sn-glycerol 3-phosphate + tetradecanoate  (periplasm)
   Genes: OJKICBGK_05274

432. Cardiolipin synthase (periplasmic, n-C18:0) (__Ecoli_panGEMs__CLPNS180pp)
   2 Phosphatidylglycerol (dioctadecanoyl, n-C18:0) ⇌ Cardiolipin (tetraoctadecanoyl, n-C18:0) + glycerol  (periplasm)
   Genes: OJKICBGK_02968 or OJKICBGK_03820

433. Cardiolipin hydrolase (periplasm, n-C18:0) (__Ecoli_panGEMs__CLPNH180pp)
   Cardiolipin (tetraoctadecanoyl, n-C18:0) + H2O → hydron + 1,2-dioctadecanoyl-sn-glycerol 3-phosphate + Phosphatidylglycerol (dioctadecanoyl, n-C18:0)  (periplasm)

434. Phosphatidate phosphatase (periplasmic, n-C18:0) (__Ecoli_panGEMs__PAPA180pp)
   H2O + 1,2-dioctadecanoyl-sn-glycerol 3-phosphate → 1,2-dioctadecanoyl-sn-glycerol + phosphate  (periplasm)
   Genes: OJKICBGK_02870

435. Phospholipase A2 (phosphatidate, n-C18:0) (periplasm) (__Ecoli_panGEMs__PLIPA2A180pp)
   H2O + 1,2-dioctadecanoyl-sn-glycerol 3-phosphate → 1-stearoyl-sn-glycero-3-phosphate(2-) + hydron + octadecanoate  (periplasm)
   Genes: OJKICBGK_05274

436. Phospholipase A1 (phosphatidate, n-C18:0) (periplasm) (__Ecoli_panGEMs__PLIPA1A180pp)
   H2O + 1,2-dioctadecanoyl-sn-glycerol 3-phosphate → 2-octadecanoyl-sn-glycerol 3-phosphate + octadecanoate  (periplasm)
   Genes: OJKICBGK_05274

437. Phospholipase A1 (phosphatidylglycerol, n-C18:0) (periplasm) (__Ecoli_panGEMs__PLIPA1G180pp)
   H2O + Phosphatidylglycerol (dioctadecanoyl, n-C18:0) → 2-Acyl-sn-glycero-3-phosphoglycerol (n-C18:0) + hydron + octadecanoate  (periplasm)
   Genes: OJKICBGK_05274

438. Phospholipase A2 (phosphatidylglycerol, n-C18:0) (periplasm) (__Ecoli_panGEMs__PLIPA2G180pp)
   H2O + Phosphatidylglycerol (dioctadecanoyl, n-C18:0) → 1-octadecanoyl-sn-glycero-3-phospho-(1'-sn-glycerol)(1-) + hydron + octadecanoate  (periplasm)
   Genes: OJKICBGK_05274

439. Cardiolipin synthase (periplasmic, n-C18:1) (__Ecoli_panGEMs__CLPNS181pp)
   2 Phosphatidylglycerol (dioctadec-11-enoyl, n-C18:1) ⇌ Cardiolipin (tetraoctadec-11-enoyl, n-C18:1) + glycerol  (periplasm)
   Genes: OJKICBGK_02968 or OJKICBGK_03820

440. Cardiolipin hydrolase (periplasm, n-C18:1) (__Ecoli_panGEMs__CLPNH181pp)
   Cardiolipin (tetraoctadec-11-enoyl, n-C18:1) + H2O → hydron + 1,2-dioctadec-11-enoyl-sn-glycerol 3-phosphate + Phosphatidylglycerol (dioctadec-11-enoyl, n-C18:1)  (periplasm)

441. Phospholipase A1 (phosphatidate, n-C18:1) (periplasm) (__Ecoli_panGEMs__PLIPA1A181pp)
   H2O + 1,2-dioctadec-11-enoyl-sn-glycerol 3-phosphate → 2-octadec-11-enoyl-sn-glycerol 3-phosphate + oleate  (periplasm)
   Genes: OJKICBGK_05274

442. Phospholipase A2 (phosphatidate, n-C18:1) (periplasm) (__Ecoli_panGEMs__PLIPA2A181pp)
   H2O + 1,2-dioctadec-11-enoyl-sn-glycerol 3-phosphate → 1-octadec-11-enoyl-sn-glycerol 3-phosphate + hydron + oleate  (periplasm)
   Genes: OJKICBGK_05274

443. Lysophospholipase L1 (2-acylglycerophosphotidate, n-C18:1) (periplasm) (__Ecoli_panGEMs__LPLIPAL1A181pp)
   1-octadec-11-enoyl-sn-glycerol 3-phosphate + H2O → sn-glycerol 3-phosphate(2-) + hydron + oleate  (periplasm)
   Genes: OJKICBGK_04140

444. Phosphatidate phosphatase (periplasmic, n-C18:1) (__Ecoli_panGEMs__PAPA181pp)
   H2O + 1,2-dioctadec-11-enoyl-sn-glycerol 3-phosphate → 1,2-di-[(11Z)-octadecenoyl]glycerol + phosphate  (periplasm)
   Genes: OJKICBGK_02870

445. Phospholipase A1 (phosphatidylglycerol, n-C18:1) (periplasm) (__Ecoli_panGEMs__PLIPA1G181pp)
   H2O + Phosphatidylglycerol (dioctadec-11-enoyl, n-C18:1) → 2-Acyl-sn-glycero-3-phosphoglycerol (n-C18:1) + hydron + oleate  (periplasm)
   Genes: OJKICBGK_05274

446. Phospholipase A2 (phosphatidylglycerol, n-C18:1) (periplasm) (__Ecoli_panGEMs__PLIPA2G181pp)
   H2O + Phosphatidylglycerol (dioctadec-11-enoyl, n-C18:1) → 1-Acyl-sn-glycero-3-phosphoglycerol (n-C18:1) + hydron + oleate  (periplasm)
   Genes: OJKICBGK_05274

447. Lysophospholipase L1 (2-acylglycerophosphoglycerol, n-C18:1) (periplasm) (__Ecoli_panGEMs__LPLIPAL1G181pp)
   1-Acyl-sn-glycero-3-phosphoglycerol (n-C18:1) + H2O → sn-glycero-3-phosphoglycerol(1-) + hydron + oleate  (periplasm)
   Genes: OJKICBGK_04140

448. Cardiolipin synthase (periplasmic, n-C12:0) (__Ecoli_panGEMs__CLPNS120pp)
   2 Phosphatidylglycerol (didodecanoyl, n-C12:0) ⇌ Cardiolipin (tetradodecanoyl, n-C12:0) + glycerol  (periplasm)
   Genes: OJKICBGK_03820 or OJKICBGK_02968

449. Cardiolipin hydrolase (periplasm, n-C12:0) (__Ecoli_panGEMs__CLPNH120pp)
   Cardiolipin (tetradodecanoyl, n-C12:0) + H2O → hydron + 1,2-didodecanoyl-sn-glycerol 3-phosphate + Phosphatidylglycerol (didodecanoyl, n-C12:0)  (periplasm)

450. Phosphatidate phosphatase (periplasmic, n-C12:0) (__Ecoli_panGEMs__PAPA120pp)
   H2O + 1,2-didodecanoyl-sn-glycerol 3-phosphate → 1,2-dilauroyl-sn-glycerol + phosphate  (periplasm)
   Genes: OJKICBGK_02870

451. Phospholipase A2 (phosphatidate, n-C12:0) (periplasm) (__Ecoli_panGEMs__PLIPA2A120pp)
   H2O + 1,2-didodecanoyl-sn-glycerol 3-phosphate → 1-lauroyl-sn-glycerol 3-phosphate(2-) + dodecanoate + hydron  (periplasm)
   Genes: OJKICBGK_05274

452. Phospholipase A1 (phosphatidate, n-C12:0) (periplasm) (__Ecoli_panGEMs__PLIPA1A120pp)
   H2O + 1,2-didodecanoyl-sn-glycerol 3-phosphate → 2-dodecanoyl-sn-glycerol 3-phosphate + dodecanoate  (periplasm)
   Genes: OJKICBGK_05274

453. Phospholipase A1 (phosphatidylglycerol, n-C12:0) (periplasm) (__Ecoli_panGEMs__PLIPA1G120pp)
   H2O + Phosphatidylglycerol (didodecanoyl, n-C12:0) → 2-Acyl-sn-glycero-3-phosphoglycerol (n-C12:0) + dodecanoate + hydron  (periplasm)
   Genes: OJKICBGK_05274

454. Phospholipase A2 (phosphatidylglycerol, n-C12:0) (periplasm) (__Ecoli_panGEMs__PLIPA2G120pp)
   H2O + Phosphatidylglycerol (didodecanoyl, n-C12:0) → 1-Acyl-sn-glycero-3-phosphoglycerol (n-C12:0) + dodecanoate + hydron  (periplasm)
   Genes: OJKICBGK_05274

455. Lysophospholipase L1 (2-acylglycerophosphoglycerol, n-C12:0) (periplasm) (__Ecoli_panGEMs__LPLIPAL1G120pp)
   1-Acyl-sn-glycero-3-phosphoglycerol (n-C12:0) + H2O → dodecanoate + sn-glycero-3-phosphoglycerol(1-) + hydron  (periplasm)
   Genes: OJKICBGK_04140

456. Cardiolipin synthase (periplasmic, n-C16:0) (__Ecoli_panGEMs__CLPNS160pp)
   2 Phosphatidylglycerol (dihexadecanoyl, n-C16:0) ⇌ Cardiolipin (tetrahexadecanoyl, n-C16:0) + glycerol  (periplasm)
   Genes: OJKICBGK_03820 or OJKICBGK_02968

457. Cardiolipin hydrolase (periplasm, n-C16:0) (__Ecoli_panGEMs__CLPNH160pp)
   Cardiolipin (tetrahexadecanoyl, n-C16:0) + H2O → hydron + 1,2-dihexadecanoyl-sn-glycerol-3-phosphate(2-) + Phosphatidylglycerol (dihexadecanoyl, n-C16:0)  (periplasm)

458. Apolipoprotein N-acyltransferase (phosphatidylglycerol, periplasm) (__Ecoli_panGEMs__ALPATG160pp)
   Applipoprotein + Phosphatidylglycerol (dihexadecanoyl, n-C16:0) → 2-Acyl-sn-glycero-3-phosphoglycerol (n-C16:0) + Lipoprotein  (periplasm)
   Genes: OJKICBGK_02327 and OJKICBGK_03999

459. Phospholipase A2 (phosphatidylglycerol, n-C16:0) (periplasm) (__Ecoli_panGEMs__PLIPA2G160pp)
   H2O + Phosphatidylglycerol (dihexadecanoyl, n-C16:0) → 1-hexadecanoyl-sn-glycero-3-phospho-(1'-sn-glycerol)(1-) + hydron + hexadecanoate  (periplasm)
   Genes: OJKICBGK_05274

460. Phospholipase A1 (phosphatidylglycerol, n-C16:0) (periplasm) (__Ecoli_panGEMs__PLIPA1G160pp)
   H2O + Phosphatidylglycerol (dihexadecanoyl, n-C16:0) → 2-Acyl-sn-glycero-3-phosphoglycerol (n-C16:0) + hydron + hexadecanoate  (periplasm)
   Genes: OJKICBGK_05274

461. Phospholipase A1 (phosphatidate, n-C16:0) (periplasm) (__Ecoli_panGEMs__PLIPA1A160pp)
   H2O + 1,2-dihexadecanoyl-sn-glycerol-3-phosphate(2-) → 2-hexadecanoyl-sn-glycerol 3-phosphate + hexadecanoate  (periplasm)
   Genes: OJKICBGK_05274

462. Cardiolipin synthase (periplasmic, n-C16:1) (__Ecoli_panGEMs__CLPNS161pp)
   2 Phosphatidylglycerol (dihexadec-9-enoyl, n-C16:1) ⇌ Cardiolipin (tetrahexadec-9-enoyl, n-C16:1) + glycerol  (periplasm)
   Genes: OJKICBGK_02968 or OJKICBGK_03820

463. Cardiolipin hydrolase (periplasm, n-C16:1) (__Ecoli_panGEMs__CLPNH161pp)
   Cardiolipin (tetrahexadec-9-enoyl, n-C16:1) + H2O → hydron + 1,2-dihexadec-9-enoyl-sn-glycerol 3-phosphate + Phosphatidylglycerol (dihexadec-9-enoyl, n-C16:1)  (periplasm)

464. Phosphatidate phosphatase (periplasmic, n-C16:1) (__Ecoli_panGEMs__PAPA161pp)
   H2O + 1,2-dihexadec-9-enoyl-sn-glycerol 3-phosphate → 1,2-di-palmitoleoyl-2-sn-glycerol + phosphate  (periplasm)
   Genes: OJKICBGK_02870

465. Phospholipase A2 (phosphatidate, n-C16:1) (periplasm) (__Ecoli_panGEMs__PLIPA2A161pp)
   H2O + 1,2-dihexadec-9-enoyl-sn-glycerol 3-phosphate → 1-hexadec-9-enoyl-sn-glycerol 3-phosphate + hydron + palmitoleate  (periplasm)
   Genes: OJKICBGK_05274

466. Lysophospholipase L1 (2-acylglycerophosphotidate, n-C16:1) (periplasm) (__Ecoli_panGEMs__LPLIPAL1A161pp)
   1-hexadec-9-enoyl-sn-glycerol 3-phosphate + H2O → sn-glycerol 3-phosphate(2-) + hydron + palmitoleate  (periplasm)
   Genes: OJKICBGK_04140

467. Phospholipase A1 (phosphatidate, n-C16:1) (periplasm) (__Ecoli_panGEMs__PLIPA1A161pp)
   H2O + 1,2-dihexadec-9-enoyl-sn-glycerol 3-phosphate → 2-hexadec-9-enoyl-sn-glycerol 3-phosphate + palmitoleate  (periplasm)
   Genes: OJKICBGK_05274

468. Phospholipase A1 (phosphatidylglycerol, n-C16:1) (periplasm) (__Ecoli_panGEMs__PLIPA1G161pp)
   H2O + Phosphatidylglycerol (dihexadec-9-enoyl, n-C16:1) → 2-Acyl-sn-glycero-3-phosphoglycerol (n-C16:1) + hydron + palmitoleate  (periplasm)
   Genes: OJKICBGK_05274

469. Phospholipase A2 (phosphatidylglycerol, n-C16:1) (periplasm) (__Ecoli_panGEMs__PLIPA2G161pp)
   H2O + Phosphatidylglycerol (dihexadec-9-enoyl, n-C16:1) → 1-Acyl-sn-glycero-3-phosphoglycerol (n-C16:1) + hydron + palmitoleate  (periplasm)
   Genes: OJKICBGK_05274

470. Lysophospholipase L1 (2-acylglycerophosphoglycerol, n-C16:1) (periplasm) (__Ecoli_panGEMs__LPLIPAL1G161pp)
   1-Acyl-sn-glycero-3-phosphoglycerol (n-C16:1) + H2O → sn-glycero-3-phosphoglycerol(1-) + hydron + palmitoleate  (periplasm)
   Genes: OJKICBGK_04140

471. Cardiolipin synthase (periplasmic, n-C14:1) (__Ecoli_panGEMs__CLPNS141pp)
   2 Phosphatidylglycerol (ditetradec-7-enoyl, n-C14:1) ⇌ Cardiolipin (tetratetradec-7-enoyl, n-C14:1) + glycerol  (periplasm)
   Genes: OJKICBGK_02968 or OJKICBGK_03820

472. Cardiolipin hydrolase (periplasm, n-C14:1) (__Ecoli_panGEMs__CLPNH141pp)
   Cardiolipin (tetratetradec-7-enoyl, n-C14:1) + H2O → hydron + 1,2-ditetradec-7-enoyl-sn-glycerol 3-phosphate + Phosphatidylglycerol (ditetradec-7-enoyl, n-C14:1)  (periplasm)

473. Phosphatidate phosphatase (periplasmic, n-C14:1) (__Ecoli_panGEMs__PAPA141pp)
   H2O + 1,2-ditetradec-7-enoyl-sn-glycerol 3-phosphate → 1,2-di-(7Z-tetradecenoyl)-sn-glycerol + phosphate  (periplasm)
   Genes: OJKICBGK_02870

474. Phospholipase A2 (phosphatidate, n-C14:1) (periplasm) (__Ecoli_panGEMs__PLIPA2A141pp)
   H2O + 1,2-ditetradec-7-enoyl-sn-glycerol 3-phosphate → 1-tetradec-7-enoyl-sn-glycerol 3-phosphate + hydron + myristoleate  (periplasm)
   Genes: OJKICBGK_05274